One subsystem of AGORA2 Streptococcus pneumoniae GA16121, a genome-scale metabolic model of Streptococcus pneumoniae GA16121, version 2.01: 4 reactions and 4 genes.

1. 4-Hydroxy-L-threonine synthase, EC 4.2.3.1
   H2O + O-Phospho-4-hydroxy-L-threonine => 4-Hydroxy-L-threonine + phosphate  (cytosol)
   Genes: SPAR38_RS13535

2. Erythrose 4-phosphate dehydrogenase, EC 1.2.1.72
   D-Erythrose 4-phosphate + H2O + NAD+ <=> 4-Phospho-D-erythronate + 2 H+ + NADH  (cytosol)
   Genes: 760779.3.2026.peg

3. Pyridoxine biosynthesis glutamine amidotransferase, EC 2.4.2.-
   Glyceraldehyde 3-phosphate + L-glutamine + D-ribulose 5-phosphate(2-) => L-glutamate + 3 H2O + H+ + phosphate + Pyridoxal 5-phosphate  (cytosol)
   Genes: SPAR38_RS10120

4. Pyridoxal Kinase, EC 2.7.1.35
   ATP + Pyridoxal => ADP + H+ + Pyridoxal 5-phosphate  (cytosol)
   Genes: 760779.3.1576_12.peg

Genes: SPAR38_RS13535, 760779.3.2026.peg, SPAR38_RS10120, 760779.3.1576_12.peg

Subsystem: Vitamin B6 metabolism